382_genome (pavan-kumar-s/community_modelling): cobalamin salvage (eukaryotic)
Organism: an organism or community that the file does not name
4 reactions and 1 gene.

1. ATP:cob(I)yrinic acid-a,c-diamide Cobeta-adenosyltransferase (rxn03535_c0), EC 2.5.1.17
   ATP + Cob(I)yrinate diamide ⇌ Triphosphate + Adenosyl cobyrinate diamide  (cytosol)
   Genes: NODE_2_485506_484919

2. ATP:cobinamide Cobeta-adenosyltransferase (rxn05029_c0), EC 2.5.1.17
   ATP + Cobinamide ⇌ Triphosphate + Adenosyl cobinamide  (cytosol)
   Genes: NODE_2_485506_484919

3. ATP:cob(I)alamin Co-beta-adenosyltransferase (rxn08194_c0), EC 2.5.1.17
   ATP + Cbl ⇌ Triphosphate + Calomide  (cytosol)
   Genes: NODE_2_485506_484919

4. cob(I)alamin adenosyltransferase (rxn10091_c0), EC 2.5.1.17
   H2O + ATP + Cbl → PPi + Phosphate + H+ + Calomide  (cytosol)
   Genes: NODE_2_485506_484919